MM130.1 (migp11/consistency-analysis): Anaerobic respiratory reductases
Organism: an organism or community that the file does not name
4 reactions and 1 gene.

- DMSO + Menaquinol 8 <=> Methyl sulfide + H2O + Menaquinone 8 in the cytosol. Dimethyl sulfoxide reductase (Menaquinol 8), encoded by GENE.
- DMSO + 2-Demethylmenaquinol 8 <=> 2-Demethylmenaquinone 8 + H2O + Methyl sulfide in the cytosol. Dimethyl sulfoxide reductase (Demethylmenaquinol 8), encoded by GENE.
- 2-Demethylmenaquinol 8 + H+ + (CH3)3NO <=> 2-Demethylmenaquinone 8 + H2O + (CH3)3N in the cytosol. Trimethylamine N-oxide reductase (demethylmenaquinol 8), encoded by GENE.
- Menaquinol 8 + (CH3)3NO + H+ <=> (CH3)3N + Menaquinone 8 + H2O in the cytosol. Trimethylamine N-oxide reductase (menaquinol 8), encoded by GENE.